Dissimilatory nitrate reduction, nitrate => ammonia in an organism or community that the file does not name
Subsystem of kegg_model (ArnaudBelcour/kegg2bipartitegraph), a genome-scale metabolic model of an organism or community that the file does not name. It holds 5 reactions and 16 genes.

1. ammonia:ferricytochrome-c oxidoreductase
   Ammonia + 2 H2O + 6 Ferricytochrome c → Nitrite + 6 Ferrocytochrome c + 6 H+  (cytosol)
   Genes: K03385 or K04016 or K15876

2. nitrite:acceptor oxidoreductase
   Nitrite + Acceptor + H2O → Nitrate + Reduced acceptor  (cytosol)
   Genes: K00360 or K00370 or K00371 or K00372 or K00374 or K02567 or K02568

3. nitrite:quinone oxidoreductase
   Nitrate + Hydroquinone → Nitrite + Quinone + H2O  (cytosol)
   Genes: K00370 or K00371 or K00374

4. ferrocytochrome:nitrate oxidoreductase
   2 Ferrocytochrome + Nitrate → 2 Ferricytochrome + Nitrite + H2O  (cytosol)
   Genes: K02567

5. ammonia:NAD+ oxidoreductase
   Ammonia + 3 NAD+ + 2 H2O → Nitrite + 3 NADH + 3 H+  (cytosol)
   Genes: K00361 or K00362 or K00363 or K17877 or K26138 or K26139

Genes: K00370, K00371, K00374, K03385, K04016, K15876, K00361, K00362, K00363, K17877, K26138, K26139, K00360, K00372, K02567, K02568